# Cardiolipin Biosynthesis CL(20:4(5Z,8Z,11Z,14Z)/18:2(9Z,12Z)/22:5(7Z,10Z,13Z,16Z,19Z)/22:5(4Z,7Z,10Z,13Z,16Z)) (SMP0029689, PW030566)

Organism: Homo sapiens
Category: Metabolite Pathway / Metabolic

## Reactions
1. NADH + Dihydroxyacetone phosphate + Hydrogen Ion => NAD + Glycerol 3-phosphate; catalysed by Glycerol-3-phosphate dehydrogenase [NAD(+)], cytoplasmic (GPD1)
2. Arachidonyl-CoA + Glycerol 3-phosphate => Coenzyme A + LPA(20:4(5Z,8Z,11Z,14Z)/0:0); catalysed by Glycerol-3-phosphate acyltransferase 1, mitochondrial (GPAM)
3. Linoleoyl-CoA + LPA(20:4(5Z,8Z,11Z,14Z)/0:0) => PA(20:4(5Z,8Z,11Z,14Z)/18:2(9Z,12Z)) + Coenzyme A; catalysed by 1-acyl-sn-glycerol-3-phosphate acyltransferase epsilon (AGPAT5)
4. PA(20:4(5Z,8Z,11Z,14Z)/18:2(9Z,12Z)) + Cytidine triphosphate => CDP-DG(20:4(5Z,8Z,11Z,14Z)/18:2(9Z,12Z)) + Pyrophosphate; catalysed by Phosphatidate cytidylyltransferase 2 (CDS2); EC 2.7.7.41
5. CDP-DG(20:4(5Z,8Z,11Z,14Z)/18:2(9Z,12Z)) + Glycerol 3-phosphate => Cytidine monophosphate + PGP(20:4(5Z,8Z,11Z,14Z)/18:2(9Z,12Z)); catalysed by CDP-diacylglycerol--glycerol-3-phosphate 3-phosphatidyltransferase, mitochondrial (PGS1); EC 2.7.8.5
6. Water + PGP(20:4(5Z,8Z,11Z,14Z)/18:2(9Z,12Z)) => PG(20:4(5Z,8Z,11Z,14Z)/18:2(9Z,12Z)) + Phosphate; catalysed by Phosphatidylglycerophosphatase and protein-tyrosine phosphatase 1 (PTPMT1)
7. PG(20:4(5Z,8Z,11Z,14Z)/18:2(9Z,12Z)) + CDP-DG(22:5(7Z,10Z,13Z,16Z,19Z)/22:5(4Z,7Z,10Z,13Z,16Z)) => Cytidine monophosphate + CL(20:4(5Z,8Z,11Z,14Z)/18:2(9Z,12Z)/22:5(7Z,10Z,13Z,16Z,19Z)/22:5(4Z,7Z,10Z,13Z,16Z)); catalysed by Cardiolipin synthase (CRLS1)

## Linked pathways
Glycolysis via Dihydroxyacetone phosphate

## Proteins
Phosphatidate cytidylyltransferase 2 (CDS2, O95674); Cardiolipin synthase (CRLS1, Q9UJA2); CDP-diacylglycerol--glycerol-3-phosphate 3-phosphatidyltransferase, mitochondrial (PGS1, Q32NB8); Glycerol-3-phosphate acyltransferase 1, mitochondrial (GPAM, Q9HCL2); Glycerol-3-phosphate dehydrogenase [NAD(+)], cytoplasmic (GPD1, P21695); Phosphatidylglycerophosphatase and protein-tyrosine phosphatase 1 (PTPMT1, Q8WUK0); 1-acyl-sn-glycerol-3-phosphate acyltransferase epsilon (AGPAT5, Q9NUQ2)

## Metabolites
Arachidonyl-CoA; CDP-DG(20:4(5Z,8Z,11Z,14Z)/18:2(9Z,12Z)); CDP-DG(22:5(7Z,10Z,13Z,16Z,19Z)/22:5(4Z,7Z,10Z,13Z,16Z)); CL(20:4(5Z,8Z,11Z,14Z)/18:2(9Z,12Z)/22:5(7Z,10Z,13Z,16Z,19Z)/22:5(4Z,7Z,10Z,13Z,16Z)); Coenzyme A; Cytidine monophosphate; Cytidine triphosphate; Dihydroxyacetone phosphate; Glycerol 3-phosphate; Hydrogen Ion; LPA(20:4(5Z,8Z,11Z,14Z)/0:0); Linoleoyl-CoA; NAD; NADH; PA(20:4(5Z,8Z,11Z,14Z)/18:2(9Z,12Z)); PG(20:4(5Z,8Z,11Z,14Z)/18:2(9Z,12Z)); PGP(20:4(5Z,8Z,11Z,14Z)/18:2(9Z,12Z)); Phosphate; Pyrophosphate; Water

## Summary
Cardiolipin (CL) is an important component of the inner mitochondrial membrane where it constitutes about 20% of the total lipid composition. It is essential for the optimal function of numerous enzymes that are involved in mitochondrial energy metabolism. (Wikipedia) Cardiolipin biosynthesis occurs mainly in the mitochondria, but there also exists an alternative synthesis route for CDP-diacylglycerol that takes place in the endoplasmic reticulum. This second route may supplement this pathway. All membrane-localized enzymes are coloured dark green in the image. First, dihydroxyacetone phosphate (or glycerone phosphate) from glycolysis is used by the cytosolic enzyme glycerol-3-phosphate dehydrogenase [NAD(+)] to synthesize sn-glycerol 3-phosphate. Second, the mitochondrial outer membrane enzyme glycerol-3-phosphate acyltransferase esterifies an acyl-group to the sn-1 position of sn-glycerol 3-phosphate to form 1-acyl-sn-glycerol 3-phosphate (lysophosphatidic acid or LPA). Third, the enzyme 1-acyl-sn-glycerol-3-phosphate acyltransferase converts LPA into phosphatidic acid (PA or 1,2-diacyl-sn-glycerol 3-phosphate) by esterifying an acyl-group to the sn-2 position of the glycerol backbone. PA is then transferred to the inner mitochondrial membrane to continue cardiolipin synthesis. Fourth, magnesium-dependent phosphatidate cytidylyltransferase catalyzes the conversion of PA into CDP-diacylglycerol. Fifth, CDP-diacylglycerol--glycerol-3-phosphate 3-phosphatidyltransferase synthesizes phosphatidylglycerophosphate (PGP). Sixth, phosphatidylglycerophosphatase and protein-tyrosine phosphatase dephosphorylates PGP to form phosphatidylglycerol (PG). Last, cardiolipin synthase catalyzes the synthesis of cardiolipin by transferring a phosphatidyl group from a second CDP-diacylglycerol to PG. It requires a divalent metal cation cofactor.

## References
PMID 16678169, PMID 21173190, PMID 22409430, PMID 18238778, PMID 16460752, PMID 24549054, PMID 7772607, PMID 14702039, PMID 17974005